One subsystem of SRR9222419.asm1 (Gibbons-Lab/2021_microbiome_course_data), a genome-scale metabolic model of an organism or community that the file does not name: 29 reactions and 52 genes.
The model file names no subsystems; reactions are grouped by the subsystem or pathway that their identifiers have in BiGG, VMH, KEGG or MetaCyc, so a group may be only a fragment of its pathway.

1. Adenylosuccinate synthase, EC 6.3.4.4
   L-Aspartate + GTP + IMP -> N6-(1,2-Dicarboxyethyl)-AMP + GDP + 2 H+ + Phosphate  (cytosol)
   Genes: k141_200_39 or k141_238_5
   Rhea 15753, 15754; KEGG R01135; MetaNetX MNXR95495

2. Adenylsuccinate lyase, EC 4.3.2.2
   N6-(1,2-Dicarboxyethyl)-AMP <-> AMP + Fumarate  (cytosol)
   Genes: k141_172_9 or k141_238_10
   Rhea 16853, 16854; KEGG R01083; MetaNetX MNXR95493

3. Adenylosuccinate lyase, EC 4.3.2.2
   (S)-2-[5-Amino-1-(5-phospho-D-ribosyl)imidazole-4-carboxamido]succinate <-> 5-Amino-1-(5-Phospho-D-ribosyl)imidazole-4-carboxamide + Fumarate  (cytosol)
   Genes: k141_172_9 or k141_238_10
   Rhea 23920, 23921; KEGG R04559; MetaNetX MNXR108966

4. Phosphoribosylaminoimidazolecarboxamide formyltransferase, EC 2.1.2.3
   10-Formyltetrahydrofolate + 5-Amino-1-(5-Phospho-D-ribosyl)imidazole-4-carboxamide <-> 5-Formamido-1-(5-phospho-D-ribosyl)imidazole-4-carboxamide + 5,6,7,8-Tetrahydrofolate  (cytosol)
   Genes: k141_172_75 or k141_186_85
   Rhea 22192, 22193; KEGG R04560; MetaNetX MNXR95639

5. IMP cyclohydrolase, EC 2.1.2.3, 3.5.4.10
   H2O + IMP <-> 5-Formamido-1-(5-phospho-D-ribosyl)imidazole-4-carboxamide  (cytosol)
   Genes: k141_172_75 or k141_186_85
   Rhea 18445, 18446; KEGG R01127; MetaNetX MNXR100783

6. Phosphoribosylglycinamide formyltransferase, EC 2.1.2.2
   10-Formyltetrahydrofolate + N1-(5-Phospho-D-ribosyl)glycinamide <-> N2-Formyl-N1-(5-phospho-D-ribosyl)glycinamide + H+ + 5,6,7,8-Tetrahydrofolate  (cytosol)
   Genes: k141_168_13 or k141_186_83 or k141_186_84 or k141_46_51 or k141_46_7
   Rhea 15053, 15054; KEGG R04325; MetaNetX MNXR99623

7. Phosphoribosylformylglycinamidine synthase, EC 6.3.5.3
   ATP + N2-Formyl-N1-(5-phospho-D-ribosyl)glycinamide + L-Glutamine + H2O -> ADP + 2-(Formamido)-N1-(5-phospho-D-ribosyl)acetamidine + L-Glutamate + 2 H+ + Phosphate  (cytosol)
   Genes: k141_186_80 or k141_411_35
   Rhea 17129, 17130; MetaNetX MNXR138721

8. Phosphoribosylaminoimidazole synthase, EC 6.3.3.1
   ATP + 2-(Formamido)-N1-(5-phospho-D-ribosyl)acetamidine -> ADP + 5-amino-1-(5-phospho-D-ribosyl)imidazole + H+ + Phosphate  (cytosol)
   Genes: k141_186_83 or k141_46_7
   Rhea 23032, 23033; MetaNetX MNXR138720

9. Phosphoribosylaminoimidazole carboxylase, EC 6.3.4.18
   5-amino-1-(5-phospho-D-ribosyl)imidazole + ATP + Bicarbonate -> 5-phosphoribosyl-5-carboxyaminoimidazole + ADP + H+ + Phosphate  (cytosol)
   Genes: k141_152_16 or k141_186_79
   Rhea 19317, 19318; MetaNetX MNXR95644

10. Phosphoribosylaminoimidazole carboxylase (mutase rxn), EC 5.4.99.18
   5-amino-1-(5-phospho-D-ribosyl)imidazole-4-carboxylate <-> 5-phosphoribosyl-5-carboxyaminoimidazole  (cytosol)
   Genes: k141_152_16 or k141_186_78
   Rhea 13193, 13194; KEGG R07405; MetaNetX MNXR95645

11. Fumarate dependent DHORD, EC 1.3.98.1
   (S)-Dihydroorotate + Fumarate -> Orotate + Succinate  (cytosol)
   Genes: k141_103_25 or k141_386_62 or k141_56_66
   Rhea 30059, 30060; KEGG R01867; MetaNetX MNXR97425

12. Orotate phosphoribosyltransferase, EC 2.4.2.10
   Orotidine 5'-phosphate + Diphosphate <-> Orotate + 5-Phospho-alpha-D-ribose 1-diphosphate  (cytosol)
   Genes: k141_386_54 or k141_407_7
   Rhea 10380, 10381; KEGG R01870; MetaNetX MNXR102231

13. Glutamine phosphoribosyldiphosphate amidotransferase, EC 2.4.2.14
   L-Glutamine + H2O + 5-Phospho-alpha-D-ribose 1-diphosphate -> L-Glutamate + Diphosphate + 5-Phospho-beta-D-ribosylamine  (cytosol)
   Genes: k141_186_82
   Rhea 14905, 14906; KEGG R01072; MetaNetX MNXR100287

14. Phosphoribosylglycinamide synthase, EC 6.3.4.13
   ATP + Glycine + 5-Phospho-beta-D-ribosylamine <-> ADP + N1-(5-Phospho-D-ribosyl)glycinamide + H+ + Phosphate  (cytosol)
   Genes: k141_186_83 or k141_186_86 or k141_46_7
   KEGG R04144; MetaNetX MNXR103139

15. GAR transformylase-T, EC 2.1.2.-
   ATP + Formate + N1-(5-Phospho-D-ribosyl)glycinamide -> ADP + N2-Formyl-N1-(5-phospho-D-ribosyl)glycinamide + H+ + Phosphate  (cytosol)
   Genes: k141_168_13 or k141_46_51
   Rhea 24829, 24830; KEGG R06974; MetaNetX MNXR100042

16. Aspartate carbamoyltransferase, EC 2.1.3.2
   L-Aspartate + Carbamoyl phosphate -> N-Carbamoyl-L-aspartate + H+ + Phosphate  (cytosol)
   Genes: k141_160_15 or k141_194_5 or k141_386_64 or k141_386_67 or (k141_386_66 and k141_386_67)
   Rhea 20013, 20014; KEGG R01397; MetaNetX MNXR96080

17. Dihydroorotase, EC 3.5.2.3
   (S)-Dihydroorotate + H2O <-> N-Carbamoyl-L-aspartate + H+  (cytosol)
   Genes: k141_194_5 or k141_386_66 or k141_77_11
   Rhea 24296, 24297; KEGG R01993; MetaNetX MNXR97428

18. CTP synthase (glutamine), EC 6.3.4.2
   ATP + L-Glutamine + H2O + UTP -> ADP + CTP + L-Glutamate + 2 H+ + Phosphate  (cytosol)
   Genes: k141_238_1 or k141_435_3
   Rhea 26426, 26427; KEGG R00573; MetaNetX MNXR96945

19. Dihydoorotic acid dehydrogenase (quinone8)
   (S)-Dihydroorotate + Ubiquinone-8 -> Orotate + Ubiquinol-8  (cytosol)
   Genes: k141_386_62 or (k141_386_62 and k141_386_63) or (k141_386_63 and k141_56_66)
   Rhea 28687, 28688; MetaNetX MNXR97418

20. Dihydroorotic acid (menaquinone-8)
   (S)-Dihydroorotate + Menaquinone 8 -> Menaquinol 8 + Orotate  (cytosol)
   Genes: k141_386_62 or (k141_56_66 and k141_56_67)
   Rhea 29199, 29200; MetaNetX MNXR97421

21. Dihydoorotic acid dehydrogenase  irreversible, EC 1.3.99.11
   (S)-Dihydroorotate + O2 -> Hydrogen peroxide + Orotate  (cytosol)
   Genes: k141_386_62 and k141_386_63
   Rhea 15441, 15442; MetaNetX MNXR97426

22. IMP dehydrogenase, EC 1.1.1.205
   H2O + IMP + NAD+ -> H+ + NADH + Xanthosine 5'-phosphate  (cytosol)
   Genes: k141_166_17 or k141_186_76 or k141_28_9
   Rhea 11708, 11709; KEGG R01130; MetaNetX MNXR100830

23. GMP synthase, EC 6.3.5.2
   ATP + Ammonium + Xanthosine 5'-phosphate -> AMP + GMP + 2 H+ + Diphosphate  (cytosol)
   Genes: k141_292_36 or k141_292_37 or k141_386_83
   Rhea 18301, 18302; KEGG R01230; MetaNetX MNXR100383

24. Guanylate kinase  GMPdATP, EC 2.7.4.8
   DATP + GMP <-> DADP + GDP  (cytosol)
   Genes: k141_366_84
   MetaNetX MNXR100145

25. GMP synthase, EC 6.3.5.2
   ATP + L-Glutamine + H2O + Xanthosine 5'-phosphate -> AMP + L-Glutamate + GMP + 2 H+ + Diphosphate  (cytosol)
   Genes: k141_292_36 or k141_292_37 or k141_386_83
   Rhea 11680, 11681; KEGG R01231; MetaNetX MNXR100384

26. Orotidine-5'-phosphate decarboxylase, EC 4.1.1.23
   H+ + Orotidine 5'-phosphate -> CO2 + UMP  (cytosol)
   Genes: k141_386_54 or k141_386_55 or k141_411_18
   Rhea 11596, 11597; KEGG R00965; MetaNetX MNXR102190

27. Phosphoribosylaminoimidazolesuccinocarboxamide synthase, EC 6.3.2.6
   5-amino-1-(5-phospho-D-ribosyl)imidazole-4-carboxylate + L-Aspartate + ATP -> (S)-2-[5-Amino-1-(5-phospho-D-ribosyl)imidazole-4-carboxamido]succinate + ADP + H+ + Phosphate  (cytosol)
   Genes: k141_186_81 or k141_320_13
   Rhea 22628, 22629; KEGG R04591; MetaNetX MNXR108987

28. Pseudouridine kinase
   ATP + Pseudouridine -> ADP + H+ + Pseudouridine 5 phosphate  (cytosol)
   Genes: k141_282_52

29. YUMP synthetase
   Alpha-D-Ribose 5-phosphate + Uracil <-> H2O + Pseudouridine 5 phosphate  (cytosol)
   Genes: k141_239_27 or k141_320_10 or k141_359_7 or (k141_239_27 and k141_91_28) or (k141_366_108 and k141_452_69 and k141_45_17)
   MetaNetX MNXR103310

Subsystem: Purine and Pyrimidine Biosynthesis